L_lactis_310 (DriesClose/Validation-PaRMMoSaHN): indole-3-acetate biosynthesis VI (bacteria)
Organism: an organism or community that the file does not name
3 reactions and 4 genes.

reaction | equation | compartment | EC | gene rule | PMID
L-Tryptophan:2-oxoglutarate aminotransferase | 2-Oxoglutarate + L-Tryptophan <=> L-Glutamate + Indolepyruvate | cytosol | 2.6.1.1, 2.6.1.57, 2.6.1.27 | MAHDIM_00625 or MAHDIM_01400 or MAHDIM_10410 | -
5-Hydroxy-L-tryptophan:2-oxoglutarate aminotransferase | 2-Oxoglutarate + 5-Hydroxy-L-tryptophan <=> L-Glutamate + 5-Hydroxyindolepyruvate | cytosol | 2.6.1.1, 2.6.1.57, 2.6.1.27 | MAHDIM_00625 or MAHDIM_01400 or MAHDIM_10410 | -
3-(indol-3-yl)pyruvate carboxy-lyase [(2-indol-3-yl)acetaldehyde-forming] | H+ + Indolepyruvate => CO2 + Indoleacetaldehyde | cytosol | 4.1.1.43 | MAHDIM_00665 | -

Genes: MAHDIM_00625, MAHDIM_01400, MAHDIM_10410, MAHDIM_00665